Peptide metabolism in Bacillus cereus Rock4 2
Subsystem of AGORA2 Bacillus cereus Rock4 2, a genome-scale metabolic model of Bacillus cereus Rock4 2, version 2.01. It holds 19 reactions and 10 genes.

reaction | equation | compartment | EC | gene rule | PMID
AAAOR: alpha-amino acid:NAD+ oxidoreductase (deaminating) | alpha-Amino acid + Water + Nicotinamide adenine dinucleotide ⇌ 2-Oxocarboxylate + Nicotinamide adenine dinucleotide - reduced + Ammonium | cytosol | - | WP_000171357.1 or BCERE0023_RS20430 | -
ALAASP1c: Hydrolysis of L-alanyl-L-aspartate | L-alanyl-L-aspartate + Water ⇌ L-alanine + L-aspartate | cytosol | 3.4.11.23 | (BCERE0023_RS07680 or BCERE0023_RS26200 or BCERE0023_RS00695 or WP_000628445.1) or BCERE0023_RS24165 or (BCERE0023_RS20505 or BCERE0023_RS18965) or BCERE0023_RS11665 | -
ALAGLN1c: Hydrolysis of L-alanyl-L-glutamine | L-alanyl-L-glutamine + Water ⇌ L-alanine + L-glutamine | cytosol | 3.4.11.23 | (BCERE0023_RS00695 or WP_000628445.1 or BCERE0023_RS07680 or BCERE0023_RS26200) or BCERE0023_RS24165 or (BCERE0023_RS18965 or BCERE0023_RS20505) or BCERE0023_RS11665 | -
ALAGLU1c: Hydrolysis of L-alanyl-L-glutamate | L-alanyl-L-glutamate + Water ⇌ L-alanine + L-glutamate | cytosol | 3.4.11.23 | (BCERE0023_RS07680 or BCERE0023_RS26200 or BCERE0023_RS00695 or WP_000628445.1) or BCERE0023_RS24165 or (BCERE0023_RS18965 or BCERE0023_RS20505) or BCERE0023_RS11665 | -
ALAGLY1c: Hydrolysis of L-alanylglycine | L-alanylglycine + Water ⇌ L-alanine + Glycine | cytosol | 3.4.11.23 | (BCERE0023_RS07680 or BCERE0023_RS26200 or BCERE0023_RS00695 or WP_000628445.1) or BCERE0023_RS24165 or (BCERE0023_RS18965 or BCERE0023_RS20505) or BCERE0023_RS11665 | -
ALAHIS1c: Hydrolysis of L-alanyl-L-histidine | L-alanyl-L-histidine + Water ⇌ L-alanine + L-histidine | cytosol | 3.4.11.23 | (WP_000628445.1 or BCERE0023_RS00695 or BCERE0023_RS26200 or BCERE0023_RS07680) or BCERE0023_RS24165 or (BCERE0023_RS18965 or BCERE0023_RS20505) or BCERE0023_RS11665 | -
ALALEU1c: Hydrolysis of L-alanyl-L-leucine | L-alanyl-L-leucine + Water ⇌ L-alanine + L-leucine | cytosol | 3.4.11.23 | (BCERE0023_RS26200 or BCERE0023_RS07680 or WP_000628445.1 or BCERE0023_RS00695) or BCERE0023_RS24165 or (BCERE0023_RS20505 or BCERE0023_RS18965) or BCERE0023_RS11665 | -
ALATHR1c: Hydrolysis of L-alanyl-L-threonine | L-alanyl-L-threonine + Water ⇌ L-alanine + L-threonine | cytosol | 3.4.11.23 | (WP_000628445.1 or BCERE0023_RS00695 or BCERE0023_RS26200 or BCERE0023_RS07680) or BCERE0023_RS24165 or (BCERE0023_RS20505 or BCERE0023_RS18965) or BCERE0023_RS11665 | -
METALA1c: Hydrolysis of L-methionyl-L-alanine | Water + L-methionyl-L-alanine ⇌ L-alanine + L-methionine | cytosol | 3.4.11.23 | (BCERE0023_RS00695 or WP_000628445.1 or BCERE0023_RS07680 or BCERE0023_RS26200) or BCERE0023_RS24165 or (BCERE0023_RS18965 or BCERE0023_RS20505) or BCERE0023_RS11665 | -
GLYMET1c: Hydrolysis of Glycyl-L-methionine | Glycyl-L-methionine + Water ⇌ Glycine + L-methionine | cytosol | 3.4.11.23 | (WP_000628445.1 or BCERE0023_RS00695 or BCERE0023_RS26200 or BCERE0023_RS07680) or BCERE0023_RS24165 or (BCERE0023_RS18965 or BCERE0023_RS20505) or BCERE0023_RS11665 | -
GLYASN1c: Hydrolysis of Glycyl-L-asparagine | Glycyl-L-asparagine + Water ⇌ L-asparagine + Glycine | cytosol | 3.4.11.23 | (BCERE0023_RS00695 or WP_000628445.1 or BCERE0023_RS07680 or BCERE0023_RS26200) or BCERE0023_RS24165 or (BCERE0023_RS18965 or BCERE0023_RS20505) or BCERE0023_RS11665 | -
GLYASP1c: Hydrolysis of Glycyl-L-aspartate | Glycyl-L-aspartate + Water ⇌ L-aspartate + Glycine | cytosol | 3.4.11.23 | (BCERE0023_RS00695 or WP_000628445.1 or BCERE0023_RS07680 or BCERE0023_RS26200) or BCERE0023_RS24165 or (BCERE0023_RS20505 or BCERE0023_RS18965) or BCERE0023_RS11665 | -
GLYGLN1c: Hydrolysis of Glycyl-L-glutamine | Glycyl-L-glutamine + Water ⇌ L-glutamine + Glycine | cytosol | 3.4.11.23 | (BCERE0023_RS00695 or WP_000628445.1 or BCERE0023_RS07680 or BCERE0023_RS26200) or BCERE0023_RS24165 or (BCERE0023_RS20505 or BCERE0023_RS18965) or BCERE0023_RS11665 | -
GLYGLU1c: Hydrolysis of Glycyl-L-glutamate | Glycyl-L-glutamate + Water ⇌ L-glutamate + Glycine | cytosol | 3.4.11.23 | (WP_000628445.1 or BCERE0023_RS00695 or BCERE0023_RS26200 or BCERE0023_RS07680) or BCERE0023_RS24165 or (BCERE0023_RS20505 or BCERE0023_RS18965) or BCERE0023_RS11665 | -
GLYLEUHYDROc: Hydrolysis of Glycylleucine | Glycylleucine + Water ⇌ Glycine + L-leucine | cytosol | 3.4.11.2 | (BCERE0023_RS07680 or BCERE0023_RS26200 or BCERE0023_RS00695 or WP_000628445.1) or BCERE0023_RS24165 or (BCERE0023_RS18965 or BCERE0023_RS20505) or BCERE0023_RS11665 | -
GLYPHEHYc: Hydrolysis of Glycylphenylalanine | Glycylphenylalanine + Water ⇌ Glycine + L-phenylalanine | cytosol | 3.4.11.2 | (BCERE0023_RS07680 or BCERE0023_RS26200 or BCERE0023_RS00695 or WP_000628445.1) or BCERE0023_RS24165 or (BCERE0023_RS18965 or BCERE0023_RS20505) or BCERE0023_RS11665 | -
GLYPROPRO1c: Hydrolysis of Prolylglycine | Glycylproline + Water ⇌ Glycine + L-proline | cytosol | 3.4.13.18 | (BCERE0023_RS00695 or WP_000628445.1 or BCERE0023_RS07680 or BCERE0023_RS26200) or BCERE0023_RS24165 or (BCERE0023_RS20505 or BCERE0023_RS18965) or BCERE0023_RS11665 | -
GLYTYR1c: Hydrolysis of Glycyl-L-tyrosine | Glycyl-L-tyrosine + Water ⇌ Glycine + L-tyrosine | cytosol | 3.4.11.23 | (BCERE0023_RS26200 or BCERE0023_RS07680 or WP_000628445.1 or BCERE0023_RS00695) or BCERE0023_RS24165 or (BCERE0023_RS20505 or BCERE0023_RS18965) or BCERE0023_RS11665 | -
AMPTASEGC: Gly-Cys aminopeptidase | Gly-Cys + Water → L-cysteine + Glycine | cytosol | - | (BCERE0023_RS07680 or BCERE0023_RS26200 or BCERE0023_RS00695 or WP_000628445.1) or BCERE0023_RS24165 or (BCERE0023_RS18965 or BCERE0023_RS20505) or BCERE0023_RS11665 | -